One subsystem of allOutput (diCenzo-GC/S_meliloti_pSymA_swapping), a genome-scale metabolic model of an organism or community that the file does not name: 21 reactions and 35 genes.
The model file names no subsystems; reactions are grouped by the subsystem or pathway that their identifiers have in BiGG, VMH, KEGG or MetaCyc, so a group may be only a fragment of its pathway.

1. ATP:D-ribose 5-phosphotransferase, EC 2.7.1.15
   ATP + D-Ribose ⇌ ADP + ribose-5-phosphate  (cytosol)
   Genes: smc01103 or (smc01103)

2. ATP:D-ribose-5-phosphate pyrophosphotransferase, EC 2.7.6.1
   ATP + ribose-5-phosphate ⇌ AMP + PRPP  (cytosol)
   Genes: smc02686 or (smc02686)

3. D-Ribose-5-phosphate ketol-isomerase, EC 5.3.1.6
   ribose-5-phosphate ⇌ D-Ribulose5-phosphate  (cytosol)
   Genes: ((smc01613 or smb20371) or smc00152) or (((smc01613) or smc00152))

4. D-Ribulose-5-phosphate 3-epimerase, EC 5.1.3.1
   D-Ribulose5-phosphate ⇌ D-Xylulose5-phosphate  (cytosol)
   Genes: (smc00511 or smb20195) or ((smc00511))

5. D-Xylulose 5-phosphate D-glyceraldehyde-3-phosphate-lyase, EC 4.1.2.22, 4.1.2.9
   H+ + Phosphate + D-Xylulose5-phosphate → H2O + Acetylphosphate + Glyceraldehyde3-phosphate  (cytosol)
   Genes: (smc04146) or ((smc04146) or (Annotated_BL225C.CDS.11287))

6. 2-Deoxy-D-ribose-5-phosphate acetaldehyde-lyase, EC 4.1.2.4
   deoxyribose-5-phosphate ⇌ Acetaldehyde + Glyceraldehyde3-phosphate  (cytosol)
   Genes: (smc02333 or smb21300) or ((smc02333))

7. Sedoheptulose-7-phosphate:D-glyceraldehyde-3-phosphate, EC 2.2.1.1
   Glyceraldehyde3-phosphate + Sedoheptulose7-phosphate ⇌ ribose-5-phosphate + D-Xylulose5-phosphate  (cytosol)
   Genes: ((smc03978 or smb20200 or smc02342) or smc00269 or smc00270) or (((smc03978 or smc02342) or smc00269 or smc00270))

8. D-Ribose 1,5-phosphomutase, EC 5.4.2.2, 5.4.2.7
   Ribose 1-phosphate ⇌ ribose-5-phosphate  (cytosol)
   Genes: smc04119 or (smc04119)

9. Sedoheptulose-7-phosphate:D-glyceraldehyde-3-phosphate, EC 2.2.1.2
   Glyceraldehyde3-phosphate + Sedoheptulose7-phosphate ⇌ D-fructose-6-phosphate + D-Erythrose4-phosphate  (cytosol)
   Genes: smc02495 or (smc02495)

10. 2-dehydro-3-deoxy-D-gluconate-6-phosphate, EC 4.1.2.-, 4.1.2.14
   2-Keto-3-deoxy-6-phosphogluconate ⇌ Pyruvate + Glyceraldehyde3-phosphate  (cytosol)
   Genes: (smc02043 or smc03153) or ((smc02043 or smc03153))

11. D-Glucono-1,5-lactone lactonohydrolase, EC 3.1.1.17
   H2O + Gluconolactone → H+ + GLCN  (cytosol)
   Genes: Annotated_BL225C.CDS.11041 or smb20453

12. D-gluconate hydro-lyase, EC 4.2.1.140, 4.2.1.39
   GLCN → H2O + 2-keto-3-deoxygluconate  (cytosol)
   Genes: Annotated_BL225C.CDS.10965 or smb20510

13. ATP:2-dehydro-3-deoxy-D-gluconate 6-phosphotransferase, EC 2.7.1.178, 2.7.1.45
   ATP + 2-keto-3-deoxygluconate ⇌ ADP + 2-Keto-3-deoxy-6-phosphogluconate  (cytosol)
   Genes: smc01531 or (smc01531)

14. ATP:D-Gluconate 6-phosphotransferase, EC 2.7.1.12
   ATP + GLCN ⇌ ADP + 6-Phospho-D-gluconate  (cytosol)
   Genes: smb21119 or smb21355

15. 6-Phospho-D-gluconate:NADP+ 2-oxidoreductase (decarboxylating), EC 1.1.1.351, 1.1.1.44
   NADP + 6-Phospho-D-gluconate → NADPH + CO2 + D-Ribulose5-phosphate  (cytosol)
   Genes: smc04262 or (smc04262)

16. 6-Phospho-D-gluconate hydro-lyase, EC 4.2.1.12
   6-Phospho-D-gluconate → H2O + 2-Keto-3-deoxy-6-phosphogluconate  (cytosol)
   Genes: (smc03068 or Annotated_BL225C.CDS.11065) or ((smc03068))

17. D-Gluconate:(acceptor) 2-oxidoreductase, EC 1.1.99.3
   FAD + GLCN ⇌ FADH2 + 2-Dehydro-D-gluconate  (cytosol)
   Genes: Annotated_BL225C.CDS.11401 or Annotated_BL225C.CDS.11402

18. beta-D-Glucose-6-phosphate:NADP+ 1-oxoreductase, EC 1.1.1.49
   NADP + beta-D-Glucose 6-phosphate ⇌ NADPH + H+ + 6-phospho-D-glucono-1-5-lactone  (cytosol)
   Genes: smc03070 or (smc03070)

19. 6-Phospho-D-glucono-1,5-lactone lactonohydrolase, EC 3.1.1.31
   H2O + 6-phospho-D-glucono-1-5-lactone → H+ + 6-Phospho-D-gluconate  (cytosol)
   Genes: smc03069 or (smc03069)

20. 2-Deoxy-D-ribose 1-phosphate 1,5-phosphomutase, EC 5.4.2.7
   deoxyribose-1-phosphate ⇌ deoxyribose-5-phosphate  (cytosol)
   Genes: smc04119 or (smc04119)

21. Deoxyribokinase, EC 2.7.1.15
   ADP + deoxyribose-5-phosphate ⇌ ATP + Thyminose  (cytosol)
   Genes: smc04124 or (smc04124)

Subsystem: Pentose phosphate pathway